Fatty acid degradation - Limosilactobacillus reuteri I5007
KEGG pathway lrt00071
Organism: Limosilactobacillus reuteri I5007 (Prokaryotes > Bacteria > Bacilli > Limosilactobacillus)
Derived from the reference map by orthology, which does not show that the pathway is active here.
Class: Metabolism > Lipid metabolism

Reactions:
3-Oxohexanoyl-CoA <=> Butanoyl-CoA + Acetyl-CoA. Acetyl-CoA + Butanoyl-CoA <=> CoA + 3-Oxohexanoyl-CoA (R01177, EC 2.3.1.9). Catalysed by acetyl-CoA C-acetyltransferase: LRI_0061.
Acetoacetyl-CoA <=> Acetyl-CoA. 2 Acetyl-CoA <=> CoA + Acetoacetyl-CoA (R00238, EC 2.3.1.9). Catalysed by acetyl-CoA C-acetyltransferase: LRI_0061.
Primary alcohol <=> Aldehyde. Primary alcohol + NAD+ <=> Aldehyde + NADH + H+ (R00623, EC 1.1.1.1). Catalysed by acetaldehyde dehydrogenase / alcohol dehydrogenase: LRI_1617; alcohol dehydrogenase, propanol-preferring: LRI_0429, LRI_0478, LRI_2020.
